Inorganic Ion Transport and Metabolism in an organism or community that the file does not name
Subsystem of SRR9205914.asm1 (Gibbons-Lab/2021_microbiome_course_data), a genome-scale metabolic model of an organism or community that the file does not name. It holds 51 reactions and 35 genes.
The model file names no subsystems; reactions are grouped by the subsystem or pathway that their identifiers have in BiGG, VMH, KEGG or MetaCyc, so a group may be only a fragment of its pathway.

reaction | equation | compartment | EC | gene rule | PMID
Calcium / sodium antiporter (1:1) | Calcium [cytosol] + Sodium [periplasm] <=> Calcium [periplasm] + Sodium [cytosol] | several | - | k141_1_57 | -
Iron (II) transport via ABC system (periplasm) | ATP [cytosol] + Fe2+ [periplasm] + H2O [cytosol] => ADP [cytosol] + Fe2+ [cytosol] + H+ [cytosol] + Phosphate [cytosol] | several | - | k141_46_44 or (k141_64_274 and k141_65_142) | -
Ferroxidase | 4 Fe2+ + 4 H+ + O2 => 4 Iron (Fe3+) + 2 H2O | cytosol | 1.16.3.1 | k141_64_39 | -
Iron (II) transport in via proton symport (periplasm) | Fe2+ [periplasm] + H+ [periplasm] => Fe2+ [cytosol] + H+ [cytosol] | several | - | k141_15_2 | -
Iron (+2) transport in via permease (no H+) | Fe2+ [periplasm] => Fe2+ [cytosol] | several | - | k141_1_56 | -
Iron transport from ferric-dicitrate via ABC system (periplasm) | ATP [cytosol] + Fe(III)dicitrate [periplasm] + H2O [cytosol] => ADP [cytosol] + 2 Citrate [cytosol] + Iron (Fe3+) [cytosol] + H+ [cytosol] + Phosphate [cytosol] | several | - | k141_41_5 or (k141_64_274 and k141_64_275) | -
Fe-enterobactin transport via ABC system (periplasm) | ATP [cytosol] + Fe-enterobactin [periplasm] + H2O [cytosol] => ADP [cytosol] + Fe-enterobactin [cytosol] + H+ [cytosol] + Phosphate [cytosol] | several | 3.6.3.34 | k141_64_274 and k141_64_275 | -
Fe-enterobactin reduction (Fe(III)-unloading) | 2 Fe-enterobactin + Reduced FMN => 2 Enterochelin + 2 Fe2+ + FMN C17H19N4O9P + 2 H+ | cytosol | - | - | -
Enterochelin transport (secretion periplasm) | Enterochelin [periplasm] + H+ [periplasm] => Enterochelin [extracellular space] + H+ [cytosol] | several | - | - | -
Ferroxidase | 4 Fe2+ + 4 H+ + O2 => 4 Iron (Fe3+) + 2 H2O | periplasm | 1.16.3.1 | - | -
Iron (III) transport via ABC system (periplasm to cytoplasm) | ATP [cytosol] + Iron (Fe3+) [periplasm] + H2O [cytosol] => ADP [cytosol] + Iron (Fe3+) [cytosol] + H+ [cytosol] + Phosphate [cytosol] | several | 3.6.3.30 | k141_65_46 or (k141_41_5 and k141_65_46) | -
Mercury (Hg+2) ABC transporter (periplasm) | ATP [cytosol] + H2O [cytosol] + Mercury charged 2 [cytosol] => ADP [cytosol] + H+ [cytosol] + Mercury charged 2 [periplasm] + Phosphate [cytosol] | several | - | k141_22_93 or k141_64_118 | -
Magnesium (+2) transport in via diffusion | Magnesium [periplasm] => Magnesium [cytosol] | several | - | k141_42_157 | -
Magnesium (Mg+2) ABC transporter (ubtake, periplasm) | ATP [cytosol] + H2O [cytosol] + Magnesium [periplasm] => ADP [cytosol] + H+ [cytosol] + Magnesium [cytosol] + Phosphate [cytosol] | several | 3.6.3.2 | k141_14_86 or k141_1_213 | -
Nitrious oxide transport (diffusion) | Nitrous oxide [periplasm] <=> Nitrous oxide [cytosol] | several | - | none (spontaneous) | -
Sodium proton antiporter (H:NA is 2) (periplasm) | 2 H+ [periplasm] + Sodium [cytosol] => 2 H+ [cytosol] + Sodium [periplasm] | several | - | k141_1_179 | -
Sodium transport out via proton antiport (cytoplasm to periplasm) | H+ [periplasm] + Sodium [cytosol] => H+ [cytosol] + Sodium [periplasm] | several | - | k141_1_142 or k141_45_125 | -
Ammonia reversible transport (periplasm) | Ammonium [periplasm] <=> Ammonium [cytosol] | several | - | none (spontaneous) | -
O2 transport via diffusion (periplasm) | O2 [periplasm] <=> O2 [cytosol] | several | - | none (spontaneous) | -
Phosphate reversible transport via symport (periplasm) | H+ [periplasm] + Phosphate [periplasm] => H+ [cytosol] + Phosphate [cytosol] | several | - | - | -
Salmochelin S4 Fe III transport via ABC system periplasm | ATP [cytosol] + H2O [cytosol] + Salmochelin-S4-Fe-III [periplasm] => ADP [cytosol] + H+ [cytosol] + Phosphate [cytosol] + Salmochelin-S4-Fe-III [cytosol] | several | - | k141_64_274 and k141_64_275 | -
Salmochelin S4 Fe III reduction Fe III unloading | Flavin adenine dinucleotide reduced + 2 Salmochelin-S4-Fe-III => Flavin adenine dinucleotide oxidized + 2 Fe2+ + 4 H+ + 2 Salmochelin-S4 | cytosol | - | - | -
Salmochelin S4 transport secretion periplasm | H+ [periplasm] + Salmochelin-S4 [periplasm] => H+ [cytosol] + Salmochelin-S4 [extracellular space] | several | - | - | -
Sulfate transport in via proton symport (periplasm to cytoplasm) | H+ [periplasm] + Sulfate [periplasm] => H+ [cytosol] + Sulfate [cytosol] | several | - | k141_45_138 | -
Sulfate transport via ABC system (periplasm) | ATP [cytosol] + H2O [cytosol] + Sulfate [periplasm] => ADP [cytosol] + H+ [cytosol] + Phosphate [cytosol] + Sulfate [cytosol] | several | 3.6.3.25 | k141_21_202 or k141_40_29 | -
Thiosulfate transport via ABC system (periplasm) | ATP [cytosol] + H2O [cytosol] + Thiosulfate [periplasm] => ADP [cytosol] + H+ [cytosol] + Phosphate [cytosol] + Thiosulfate [cytosol] | several | 3.6.3.25 | k141_21_202 or k141_40_29 | -
Cadmium (Cd+2) ABC transporter (periplasm) | ATP [cytosol] + Cadmium [cytosol] + H2O [cytosol] => ADP [cytosol] + Cadmium [periplasm] + H+ [cytosol] + Phosphate [cytosol] | several | 3.6.3.3, 3.6.3.46 | k141_22_93 or k141_64_118 | -
Cadmium (+2) transport in via permease (no H+) | Cadmium [periplasm] => Cadmium [cytosol] | several | - | k141_1_56 | -
Cadmium (Cd+2) transport out via proton antiport (periplasm) | Cadmium [cytosol] + H+ [periplasm] => Cadmium [periplasm] + H+ [cytosol] | several | - | k141_22_34 | -
Chloride transport out via proton antiport (2:1) (periplasm) | 2 Chloride [cytosol] + H+ [periplasm] => 2 Chloride [periplasm] + H+ [cytosol] | several | - | k141_45_1 | -
Chloride ion transport in via diffusion (periplasm) | Chloride [periplasm] => Chloride [cytosol] | several | - | k141_45_1 | -
Cobalt (Co+2) ABC transporter (periplasm) | ATP [cytosol] + Co2+ [cytosol] + H2O [cytosol] => ADP [cytosol] + Co2+ [periplasm] + H+ [cytosol] + Phosphate [cytosol] | several | - | k141_22_93 or k141_45_70 or k141_64_118 | -
Cobalt transport in via permease (no H+) | Co2+ [periplasm] => Co2+ [cytosol] | several | - | k141_1_56 or k141_42_157 | -
Cobalt (Co+2) transport out via proton antiport (periplasm) | Co2+ [cytosol] + H+ [periplasm] => Co2+ [periplasm] + H+ [cytosol] | several | - | k141_22_34 | -
Cobalt II transport via ABC system periplasm I | ATP [cytosol] + Co2+ [periplasm] + H2O [cytosol] => ADP [cytosol] + Co2+ [cytosol] + H+ [cytosol] + Phosphate [cytosol] | several | - | k141_22_88 or k141_45_70 | -
Copper (Cu+2) ABC transporter (periplasm) | ATP [cytosol] + Copper [cytosol] + H2O [cytosol] => ADP [cytosol] + Copper [periplasm] + H+ [cytosol] + Phosphate [cytosol] | several | 3.6.3.4 | k141_22_93 or k141_64_118 | -
Copper transport in via permease (no H+) | Copper [periplasm] => Copper [cytosol] | several | - | k141_1_56 | -
Potassium ABC transporter (periplasm) | ATP [cytosol] + H2O [cytosol] + Potassium [periplasm] => ADP [cytosol] + H+ [cytosol] + Potassium [cytosol] + Phosphate [cytosol] | several | 3.6.3.10, 3.6.3.12 | (k141_64_117 and k141_64_118) or (k141_64_117 and k141_64_118 and k141_64_119) or (k141_64_117 and k141_64_118 and k141_64_121) | -
Potassium transport out via proton antiport (periplasm) | H+ [periplasm] + Potassium [cytosol] => H+ [cytosol] + Potassium [periplasm] | several | - | k141_26_14 or k141_64_383 | -
Potassium transport in via proton symport (periplasm) | H+ [periplasm] + Potassium [periplasm] => H+ [cytosol] + Potassium [cytosol] | several | - | k141_14_36 or k141_65_137 or (k141_14_36 and k141_65_137) | -
Manganese (Mn+2) transport out via proton antiport (periplasm) | H+ [periplasm] + Manganese [cytosol] => H+ [cytosol] + Manganese [periplasm] | several | - | k141_22_34 | -
Manganese transport in via permease (no H+) | Manganese [periplasm] => Manganese [cytosol] | several | - | k141_1_56 | -
Manganese Mn2 transport via ABC system periplasm | ATP [cytosol] + H2O [cytosol] + Manganese [periplasm] => ADP [cytosol] + H+ [cytosol] + Manganese [cytosol] + Phosphate [cytosol] | several | 3.6.3.35 | k141_21_79 or k141_65_202 or (k141_64_274 and k141_65_142) or (k141_65_142 and k141_65_202) | -
Nickle (Ni+2) ABC transporter (periplasm) | ATP [cytosol] + H2O [cytosol] + Nickel [cytosol] => ADP [cytosol] + H+ [cytosol] + Nickel [periplasm] + Phosphate [cytosol] | several | 3.6.3.24 | k141_22_93 or k141_64_118 | -
Nickel (+2) transport in via permease (no H+) | Nickel [periplasm] => Nickel [cytosol] | several | - | k141_42_157 | -
Nickle (Ni+2) transport out via proton antiport (periplasm) | H+ [periplasm] + Nickel [cytosol] => H+ [cytosol] + Nickel [periplasm] | several | - | k141_22_34 | -
Nickel transport via ABC system (uptake, periplasm) | ATP [cytosol] + H2O [cytosol] + Nickel [periplasm] => ADP [cytosol] + H+ [cytosol] + Nickel [cytosol] + Phosphate [cytosol] | several | 3.6.3.24 | k141_45_70 or k141_65_226 | -
Zinc (Zn+2) ABC transporter, efflux (periplasm) | ATP [cytosol] + H2O [cytosol] + Zinc [cytosol] => ADP [cytosol] + H+ [cytosol] + Phosphate [cytosol] + Zinc [periplasm] | several | 3.6.3.5 | k141_22_93 or k141_64_118 | -
Zinc transport in via permease (no H+) | Zinc [periplasm] => Zinc [cytosol] | several | - | k141_1_56 | -
Zinc (Zn+2) transport out via proton antiport (periplasm) | H+ [periplasm] + Zinc [cytosol] => H+ [cytosol] + Zinc [periplasm] | several | - | k141_22_34 | -
Zinc (Zn+2) transport via ABC system (periplasm) | ATP [cytosol] + H2O [cytosol] + Zinc [periplasm] => ADP [cytosol] + H+ [cytosol] + Phosphate [cytosol] + Zinc [cytosol] | several | 3.6.3.5 | k141_21_79 or k141_65_202 or (k141_65_142 and k141_65_202) | -